Fructose and mannose metabolism - Escherichia coli O152:H28 SE11 (commensal)
KEGG pathway ecy00051
Organism: Escherichia coli O152:H28 SE11 (commensal) (Prokaryotes > Bacteria > Enterobacteria > Escherichia)
The steps and any description are KEGG's general ones. This genome's genes are matched to them by orthology.
Class: Metabolism > Carbohydrate metabolism

GDP-Man biosynthesis, Fru-6P => GDP-Man (module M01000, complete in this genome):
1. D-Fructose 6-phosphate <=> D-Mannose 6-phosphate. D-Mannose 6-phosphate <=> D-Fructose 6-phosphate (R00772, EC 5.3.1.8). Catalysed by mannose-6-phosphate isomerase: ECSE_1734.
2. D-Mannose 6-phosphate <=> D-Mannose 1-phosphate (R01818, EC 5.4.2.8). Catalysed by phosphomannomutase: ECSE_2322, ECSE_2308.
3. D-Mannose 1-phosphate => GDP-mannose. GTP + D-Mannose 1-phosphate <=> Diphosphate + GDP-mannose (R00885, EC 2.7.7.13). Catalysed by mannose-1-phosphate guanylyltransferase: ECSE_2323, ECSE_2309.

GDP-L-Fuc biosynthesis, GDP-Man => GDP-L-Fuc (module M01016, complete in this genome):
1. GDP-mannose => GDP-4-dehydro-6-deoxy-D-mannose. GDP-mannose <=> GDP-4-dehydro-6-deoxy-D-mannose + H2O (R00888, EC 4.2.1.47). Catalysed by GDPmannose 4,6-dehydratase: ECSE_2327, ECSE_2312.
2. GDP-4-dehydro-6-deoxy-D-mannose => GDP-L-fucose. GDP-L-fucose + NADP+ <=> GDP-4-dehydro-6-deoxy-D-mannose + NADPH + H+ (R05692, EC 1.1.1.271). Catalysed by GDP-L-fucose synthase: ECSE_2326, ECSE_2311.

Further reactions:
  D-Fructose => D-Fructose 6-phosphate. ATP + D-Fructose <=> ADP + D-Fructose 6-phosphate (R00760, EC 2.7.1.4). Catalysed by fructokinase: ECSE_0415, ECSE_2659.
  D-Fructose 6-phosphate => D-Fructose 1,6-bisphosphate. ATP + D-Fructose 6-phosphate <=> ADP + D-Fructose 1,6-bisphosphate (R00756, EC 2.7.1.11). Catalysed by 6-phosphofructokinase 1: ECSE_4204; 6-phosphofructokinase 2: ECSE_1892.
  D-Fructose 1,6-bisphosphate => D-Fructose 6-phosphate. D-Fructose 1,6-bisphosphate + H2O <=> D-Fructose 6-phosphate + Orthophosphate (R00762, EC 3.1.3.11). Catalysed by fructose-1,6-bisphosphatase II: ECSE_4214, ECSE_3199; fructose-1,6-bisphosphatase I: ECSE_4537.
  D-Fructose 1,6-bisphosphate <=> D-Glyceraldehyde 3-phosphate. D-Fructose 1,6-bisphosphate <=> Glycerone phosphate + D-Glyceraldehyde 3-phosphate (R01068, EC 4.1.2.13). Catalysed by fructose-bisphosphate aldolase, class II: ECSE_3189; fructose-bisphosphate aldolase, class I: ECSE_2366.
  D-Glyceraldehyde 3-phosphate <=> Glycerone phosphate (R01015, EC 5.3.1.1). Catalysed by triosephosphate isomerase (TIM): ECSE_4208.
  D-Fructose 1-phosphate <=> Glycerone phosphate + D-Glyceraldehyde (R02568, EC 4.1.2.13). Catalysed by fructose-bisphosphate aldolase, class II: ECSE_3189; fructose-bisphosphate aldolase, class I: ECSE_2366.
  D-Fructose 1-phosphate => D-Fructose 1,6-bisphosphate. ATP + D-Fructose 1-phosphate <=> ADP + D-Fructose 1,6-bisphosphate (R13203, EC 2.7.1.56). Catalysed by 1-phosphofructokinase: ECSE_2436.
  D-Fructose => D-Fructose 1-phosphate. Protein N(pi)-phospho-L-histidine + D-Fructose <=> Protein histidine + D-Fructose 1-phosphate (R03232, EC 2.7.1.202). Catalysed by fructose PTS system EIIBC or EIIC component: ECSE_2435.
  D-Mannose => D-Mannose 6-phosphate. Protein N(pi)-phospho-L-histidine + D-Mannose <=> Protein histidine + D-Mannose 6-phosphate (R02630, EC 2.7.1.191). Catalysed by mannose PTS system EIIAB component: ECSE_1991; mannose PTS system EIIC component: ECSE_1992; mannose PTS system EIID component: ECSE_1993.
  2-(alpha-D-Mannosyl)-3-phosphoglycerate => 2-O-(alpha-D-Mannosyl)-D-glycerate. 2-(alpha-D-Mannosyl)-3-phosphoglycerate + H2O <=> 2-O-(alpha-D-Mannosyl)-D-glycerate + Orthophosphate (R05790, EC 3.1.3.70). Catalysed by mannosyl-3-phosphoglycerate phosphatase: ECSE_2185.
  L-Rhamnose <=> L-Rhamnulose (R02437, EC 5.3.1.14). Catalysed by L-rhamnose isomerase: ECSE_4191.
  L-Rhamnulose => L-Rhamnulose 1-phosphate. ATP + L-Rhamnulose <=> ADP + L-Rhamnulose 1-phosphate (R03014, EC 2.7.1.5). Catalysed by rhamnulokinase: ECSE_4192.
  L-Rhamnulose 1-phosphate => (S)-Lactaldehyde + Glycerone phosphate. L-Rhamnulose 1-phosphate <=> Glycerone phosphate + (S)-Lactaldehyde (R02263, EC 4.1.2.19). Catalysed by rhamnulose-1-phosphate aldolase: ECSE_4190.
  2-Dehydro-3-deoxy-L-rhamnonate => (S)-Lactaldehyde. 2-Dehydro-3-deoxy-L-rhamnonate <=> (S)-Lactaldehyde + Pyruvate (R02261, EC 4.1.2.53). Catalysed by 2-dehydro-3-deoxy-L-rhamnonate aldolase: ECSE_2507.
  D-Sorbitol <=> D-Fructose. D-Sorbitol + NAD+ <=> D-Fructose + NADH + H+ (R00875, EC 1.1.1.14). Catalysed by L-iditol 2-dehydrogenase: ECSE_1945.
  alpha-D-Glucose <=> D-Fructose (R00878, EC 5.3.1.5). Catalysed by xylose isomerase: ECSE_3839.
  D-Sorbitol => Sorbitol 6-phosphate. Protein N(pi)-phospho-L-histidine + D-Sorbitol <=> Protein histidine + Sorbitol 6-phosphate (R05820, EC 2.7.1.198). Catalysed by glucitol/sorbitol PTS system EIIA component: ECSE_2952; glucitol/sorbitol PTS system EIIB component: ECSE_2951; glucitol/sorbitol PTS system EIIC component: ECSE_2950.
  Sorbitol 6-phosphate <=> Sorbose 1-phosphate. Sorbitol 6-phosphate + NADP+ <=> Sorbose 1-phosphate + NADPH + H+ (R03234, EC 1.1.1.-). Catalysed by L-sorbose 1-phosphate reductase: ECSE_3200.
  Sorbitol 6-phosphate <=> D-Fructose 6-phosphate. Sorbitol 6-phosphate + NAD+ <=> D-Fructose 6-phosphate + NADH + H+ (R07133, EC 1.1.1.140). Catalysed by sorbitol-6-phosphate 2-dehydrogenase: ECSE_2953.
  L-Fucose <=> L-Fuculose (R03163, EC 5.3.1.25, 5.3.1.3). Catalysed by L-fucose/D-arabinose isomerase: ECSE_3062.
  L-Fuculose => L-Fuculose 1-phosphate. ATP + L-Fuculose <=> ADP + L-Fuculose 1-phosphate (R03241, EC 2.7.1.51). Catalysed by L-fuculokinase: ECSE_3063.
  L-Fuculose 1-phosphate => (S)-Lactaldehyde + Glycerone phosphate. L-Fuculose 1-phosphate <=> Glycerone phosphate + (S)-Lactaldehyde (R02262, EC 4.1.2.17). Catalysed by L-fuculose-phosphate aldolase: ECSE_3060.
  D-Allose => D-Allose 6-phosphate. ATP + D-Allose <=> ADP + D-Allose 6-phosphate (R03576, EC 2.7.1.55). Catalysed by allose kinase: ECSE_4382.
  D-Allose 6-phosphate <=> D-Allulose 6-phosphate (R09030, EC 5.3.1.6). Catalysed by ribose 5-phosphate isomerase B: ECSE_4388.
  D-Allulose 6-phosphate <=> D-Fructose 6-phosphate (R09031, EC 5.1.3.-). Catalysed by D-allulose-6-phosphate 3-epimerase: ECSE_4383.
  D-Mannitol 1-phosphate <=> D-Fructose 6-phosphate. D-Mannitol 1-phosphate + NAD+ <=> D-Fructose 6-phosphate + NADH + H+ (R00758, EC 1.1.1.17). Catalysed by mannitol-1-phosphate 5-dehydrogenase: ECSE_3879.
  D-Mannitol 1-phosphate <=> Mannitol. D-Mannitol 1-phosphate + H2O <=> Mannitol + Orthophosphate (R02167, EC 3.1.3.22). Catalysed by mannitol-1-/sugar-/sorbitol-6-phosphatase: ECSE_2550; mannitol-1-/sugar-/sorbitol-6-/2-deoxyglucose-6-phosphatase: ECSE_1896.
  Mannitol => D-Mannitol 1-phosphate. Protein N(pi)-phospho-L-histidine + Mannitol <=> Protein histidine + D-Mannitol 1-phosphate (R02704, EC 2.7.1.197). Catalysed by mannitol PTS system EIIA component: ECSE_3202; mannitol PTS system EIICBA or EIICB component: ECSE_3201, ECSE_3877.

Compounds on the reference map, across all species:
D-Fructose 6-phosphate; D-Fructose; GDP-mannose; Glycerone phosphate; D-Glyceraldehyde 3-phosphate; D-Mannose; (S)-Lactate; L-Sorbose; alpha-D-Glucose; D-Mannose 6-phosphate; GDP-L-fucose; D-Fructose 1,6-bisphosphate; Mannitol; (S)-Lactaldehyde; Mannan; L-Rhamnose; D-Glyceraldehyde; D-Mannose 1-phosphate; D-Mannitol 1-phosphate; beta-D-Fructose 2,6-bisphosphate; D-Sorbitol; L-Rhamnulose; GDP-D-mannuronate; L-Fucose; D-Fructose 1-phosphate; Sorbitol 6-phosphate; L-Fuculose 1-phosphate; L-Rhamnulose 1-phosphate; GDP-4-dehydro-6-deoxy-D-mannose; Fructan; D-Allose; L-Fuconate; L-Fuculose; (Alginate)n; L-Rhamnonate; L-Rhamnofuranose; 1,4-beta-D-Mannan; Sorbose 1-phosphate; D-Allose 6-phosphate; GDP-6-deoxy-D-talose; L-Fucose 1-phosphate; L-Rhamnono-1,4-lactone; GDP-6-deoxy-D-mannose; beta-D-Fructose 2-phosphate; 2-Dehydro-3-deoxy-L-fuconate; 2-Dehydro-3-deoxy-L-rhamnonate; (beta-D-Mannuronate)n; Oligouronide with 4-deoxy-alpha-L-erythro-hex-4-enopyranuronosyl group; ADP-mannose; 2-(alpha-D-Mannosyl)-3-phosphoglycerate; 2-O-(alpha-D-Mannosyl)-D-glycerate; L-Fucono-1,5-lactone; D-Allulose 6-phosphate; 2,4-Diketo-3-deoxy-L-fuconate; beta-L-Fucopyranose

Modules complete in this genome:
  GDP-L-Fuc biosynthesis, GDP-Man => GDP-L-Fuc (M01016)
  GDP-Man biosynthesis, Fru-6P => GDP-Man (M01000)

Related pathways:
  Glycolysis / Gluconeogenesis; Galactose metabolism; Ascorbate and aldarate metabolism; Amino sugar and nucleotide sugar metabolism; Pyruvate metabolism
